One subsystem of Lactobacillus plantarum strain RI-505 (Tjmoutinho/Lactobacillus), a genome-scale metabolic model of Lactiplantibacillus plantarum: 3 reactions and 5 genes.
The model file names no subsystems; reactions are grouped by the subsystem or pathway that their identifiers have in BiGG, VMH, KEGG or MetaCyc, so a group may be only a fragment of its pathway.

1. ATP:D-fructose-6-phosphate 1-phosphotransferase, EC 2.7.1.11
   ATP + D-fructose-6-phosphate <=> ADP + H+ + D-fructose-1,6-bisphosphate  (cytosol)
   Genes: 1590_._381_._peg_._2408 or (1590_._381_._peg_._2865 or 1590_._381_._peg_._331)

2. D-Fructose-1,6-bisphosphate 1-phosphohydrolase, EC 3.1.3.11
   H2O + D-fructose-1,6-bisphosphate => Phosphate + D-fructose-6-phosphate  (cytosol)
   Genes: 1590_._381_._peg_._221

3. D-fructose-1,6-bisphosphate D-glyceraldehyde-3-phosphate-lyase (glycerone-phosphate-forming), EC 4.1.2.13
   D-fructose-1,6-bisphosphate <=> Glycerone-phosphate + Glyceraldehyde3-phosphate  (cytosol)
   Genes: 1590_._381_._peg_._1697

Subsystem: Methane metabolism